One subsystem of NbombycisCQ1 (maureencarey/paradigm), a genome-scale metabolic model of an organism or community that the file does not name: 4 reactions and 3 genes.
The model file names no subsystems; reactions are grouped by the subsystem or pathway that their identifiers have in BiGG, VMH, KEGG or MetaCyc, so a group may be only a fragment of its pathway.

1. L-asparaginase, EC 3.5.1.1, 3.5.5.4, 3.5.1.38
   L-Asparagine + H2O => L-Aspartate + Ammonium  (cytoplasm)
   Genes: NBO_118g0002-t26_1-p1

2. Asparagine synthase (glutamine-hydrolysing), EC 6.3.5.4
   L-Aspartate + ATP + L-Glutamine + H2O => AMP + L-Asparagine + L-Glutamate + H+ + Diphosphate  (cytoplasm)
   Genes: NBO_155g0004 or NBO_591gi001

3. Aspartate transaminase, EC 2.6.1.1
   2-Oxoglutarate + L-Aspartate <=> L-Glutamate + Oxaloacetate  (cytoplasm)

4. E L-alanine-alpha-keto acid aminotransferase, EC 2.6.1.12
   L-Alanine + Oxaloacetate => L-Aspartate + Pyruvate  (cytoplasm)

Genes: NBO_118g0002-t26_1-p1, NBO_155g0004, NBO_591gi001

Subsystem: Alanine and Aspartate Metabolism